biotin-carboxyl carrier protein assembly in Phaeodactylum tricornutum
Subsystem of 16bestgem Phaeodactylum tricornutum, a genome-scale metabolic model of Phaeodactylum tricornutum. It holds 4 reactions and 20 genes.

1. Biotin holoenzyme synthetase
   a [biotin carboxyl-carrier protein]-L-lysine + biotin + ATP -> diphosphate + AMP + a [biotin carboxyl-carrier protein]-N6-biotinyl-L-lysine + H+  (cytosol)
   Genes: (PHATR_46706) or (PHATRDRAFT_14915) or (PHATRDRAFT_12459) or (PHATRDRAFT_51454 and PHATRDRAFT_51519)

2. RXN-7101
   2 a [biotin carboxyl-carrier protein]-N6-biotinyl-L-lysine -> a [biotin carboxyl-carrier-protein dimer]-N6-biotinyl-L-lysine  (cytosol)

3. acetyl-coa carboxylase
   hydrogencarbonate + a [biotin carboxyl-carrier-protein dimer]-N6-biotinyl-L-lysine + ATP -> phosphate + a [carboxyl-carrier protein dimer]-N6-carboxybiotinyl-L-lysine + ADP + H+  (cytosol)
   Genes: (PHATRDRAFT_8763 and PHATRDRAFT_12267) or (PHATRDRAFT_54926 and PHATRDRAFT_55209) or (PHATR_843) or (PHATRDRAFT_51245) or (PHATRDRAFT_55209) or (PHATRDRAFT_54926) or (PHATRDRAFT_49339 and PHATRDRAFT_30519)

4. biotin carboxylase
   acetyl-CoA + a [carboxyl-carrier protein dimer]-N6-carboxybiotinyl-L-lysine -> malonyl-CoA + a [biotin carboxyl-carrier-protein dimer]-N6-biotinyl-L-lysine  (cytosol)
   Genes: (PHATRDRAFT_45886 and PHATRDRAFT_bd976) or (PHATRDRAFT_54926) or (PHATRDRAFT_47526) or (PHATRDRAFT_8763 and PHATRDRAFT_12267) or (PHATRDRAFT_55209) or (PHATRDRAFT_19329) or (PHATRDRAFT_46516) or (PHATR_43900) or (PHATRDRAFT_16540) or (PHATRDRAFT_54926 and PHATRDRAFT_55209)